Organism: Mus musculus
Category: Metabolite Pathway / Metabolic

## Summary
A triglyceride (TG, triacylglycerol, TAG, or triacylglyceride) is an ester derived from glycerol and three fatty acids. Triglycerides are the main constituents of body fat in humans and other animals, as well as vegetable fat. They are also present in the blood to enable the bidirectional transference of adipose fat and blood glucose from the liver, and are a major component of human skin oils. (Wikipedia) De novo biosynthesis of triglycerides is also known as the phosphatidic acid pathway, and it is mainly associated with the liver and adipose tissue. All membrane-localized enzymes are coloured dark green in the image. First, dihydroxyacetone phosphate (or glycerone phosphate) from glycolysis is used by the cytosolic enzyme glycerol-3-phosphate dehydrogenase [NAD(+)] to synthesize sn-glycerol 3-phosphate. Second, the mitochondrial outer membrane enzyme glycerol-3-phosphate acyltransferase esterifies an acyl-group to the sn-1 position of sn-glycerol 3-phosphate to form 1-acyl-sn-glycerol 3-phosphate (lysophosphatidic acid or LPA). The next three steps are localized to the endoplasmic reticulum membrane. The enzyme 1-acyl-sn-glycerol-3-phosphate acyltransferase converts LPA into phosphatidic acid (1,2-diacyl-sn-glycerol 3-phosphate) by esterifying an acyl-group to the sn-2 position of the glycerol backbone. Next, magnesium-dependent phosphatidate phosphatase catalyzes the conversion of phosphatidic acid into diacylglycerol. Last, the enzyme diacylglycerol O-acyltransferase synthesizes triacylglycerol from diacylglycerol and a fatty acyl-CoA.

## Reactions among these elements
1. Dihydroxyacetone phosphate + NADH => Glycerol 3-phosphate + NAD; catalysed by Glycerol-3-phosphate dehydrogenase [NAD(+)], cytoplasmic (Gpd1)
2. Isoeicosanoyl-CoA + Glycerol 3-phosphate => Coenzyme A + LysoPA(i-20:0/0:0); catalysed by Glycerol-3-phosphate acyltransferase (Gpam)
3. LysoPA(i-20:0/0:0) + Anteisopentacosanoyl-CoA => Coenzyme A + PA(i-20:0/a-25:0); catalysed by 1-Acyl-sn-glycerol-3-phosphate acyltransferase
4. PA(i-20:0/a-25:0) + Water => DG(i-20:0/a-25:0/0:0) + Phosphate; catalysed by Phosphatidate phosphatase
5. DG(i-20:0/a-25:0/0:0) + Isopentadecanoyl-CoA => TG(i-20:0/a-25:0/i-15:0) + Coenzyme A; catalysed by Diacylglycerol O-acyltransferase

## Proteins
Glycerol-3-phosphate dehydrogenase [NAD(+)], cytoplasmic (Gpd1, P13707)

## Metabolites
Anteisopentacosanoyl-CoA; Coenzyme A; DG(i-20:0/a-25:0/0:0); Dihydroxyacetone phosphate; Glycerol 3-phosphate; Hydrogen Ion; Isoeicosanoyl-CoA; Isopentadecanoyl-CoA; LysoPA(i-20:0/0:0); NAD; NADH; PA(i-20:0/a-25:0); Phosphate; TG(i-20:0/a-25:0/i-15:0); Water

## References
PMID 3027100, PMID 3755721, PMID 3015943, PMID 1721057, PMID 16682971, PMID 16141072, PMID 9299423, PMID 14656967, PMID 15367102, PMID 11792863, PMID 11138012, PMID 9789033

Pathway: De Novo Triacylglycerol Biosynthesis TG(i-20:0/a-25:0/i-15:0) (SMP0147812)